One subsystem of Path2Models BMID000000141033, a genome-scale metabolic model of Pyrococcus horikoshii (strain ATCC 700860 / DSM 12428 / JCM 9974 / NBRC 100139 / OT-3): 2 reactions and 4 genes.
The model assigns no subsystems; reactions are grouped by the KEGG pathway of their KEGG reaction, so a group may be only a fragment of its pathway. Arrows are two-way because the pipeline did not curate directions.

reaction | equation | compartment | EC | gene rule | PMID
L-Phenylalanine:2-oxoglutarate aminotransferase | 2-oxoglutarate + L-phenylalanine <-> keto-phenylpyruvate + L-glutamate | intracellular | 2.6.1.1, 2.6.1.24, 2.6.1.42, 2.6.1.5, 2.6.1.57, 2.6.1.58, 2.6.1.60, 2.6.1.7, 2.6.1.9 | PH_RS01690 or PH_RS03615 or MetaCyc_GJWR_765_MONOMER or MetaCyc_GJWR_1377_MONOMER | -
L-phenylalanine:pyruvate aminotransferase | pyruvate + L-phenylalanine <-> keto-phenylpyruvate + L-alanine zwitterion | intracellular | 2.6.1.58 | PH_RS01690 or PH_RS03615 | -

Genes: PH_RS01690, PH_RS03615, MetaCyc_GJWR_765_MONOMER, MetaCyc_GJWR_1377_MONOMER

Subsystem: Tropane, piperidine and pyridine alkaloid biosynthesis